SRR9205703.asm1 (Gibbons-Lab/2021_microbiome_course_data): Valine, leucine and isoleucine degradation
Organism: an organism or community that the file does not name
6 reactions and 3 genes.
The model file names no subsystems; reactions are grouped by the subsystem or pathway that their identifiers have in BiGG, VMH, KEGG or MetaCyc, so a group may be only a fragment of its pathway.

1. 2 Methylprop 2 enoyl CoA  2 Methylbut 2 enoyl CoA (ECOAH9ir), EC 4.2.1.17
   Trans-2-Methylbut-2-enoyl-CoA + H2O → (S)-3-Hydroxy-2-methylbutyryl-CoA  (cytosol)
   Rhea 31119, 31120; KEGG R04204; MetaNetX MNXR97894

2. 3 hydroxyacyl CoA dehydrogenase  2 Methylacetoacetyl CoA (HACD9), EC 1.1.1.178, 1.1.1.35
   (S)-3-Hydroxy-2-methylbutyryl-CoA + NAD+ ⇌ 2-Methyl-3-acetoacetyl-CoA + H+ + NADH  (cytosol)
   Genes: k141_33_57
   Rhea 13281, 13282; KEGG R04203; MetaNetX MNXR100550

3. 2-Methylacetyl-CoA thiolase (MACCOAT), EC 2.3.1.16, 2.3.1.9
   2-Methyl-3-acetoacetyl-CoA + CoA → Acetyl-CoA + Propanoyl-CoA  (cytosol)
   Rhea 30719, 30720; KEGG R00927; MetaNetX MNXR95195

4. 2-oxoisovalerate dehydrogenase (acylating; 4-methyl-2-oxopentaoate) (OIVD1r), EC 1.2.1.25
   4-Methyl-2-oxopentanoate + CoA + NAD+ ⇌ CO2 + Isovaleryl-CoA + NADH  (cytosol)
   Genes: k141_62_172 or k141_8_1
   Rhea 25177, 25178; KEGG R01651; MetaNetX MNXR102172

5. 2-oxoisovalerate dehydrogenase (acylating; 3-methyl-2-oxobutanoate) (OIVD2), EC 1.2.1.25
   3-Methyl-2-oxobutanoate + CoA + NAD+ → CO2 + Isobutyryl-CoA + NADH  (cytosol)
   Genes: k141_62_172 or k141_8_1
   Rhea 13997, 13998; KEGG R01210; MetaNetX MNXR102173

6. 2-oxoisovalerate dehydrogenase (acylating; 3-methyl-2-oxopentanoate) (OIVD3), EC 1.2.1.25
   (S)-3-Methyl-2-oxopentanoate + CoA + NAD+ → 2-Methylbutanoyl-CoA + CO2 + NADH  (cytosol)
   Genes: k141_62_172 or k141_8_1
   Rhea 30907, 30908; MetaNetX MNXR102174